Phenylpropanoid biosynthesis in Mycobacterium marinum (strain ATCC BAA-535 / M)
Subsystem of Path2Models BMID000000140869, a genome-scale metabolic model of Mycobacterium marinum (strain ATCC BAA-535 / M). It holds 5 reactions and 2 genes.
The model assigns no subsystems; reactions are grouped by the KEGG pathway of their KEGG reaction, so a group may be only a fragment of its pathway. Arrows are two-way because the pipeline did not curate directions.

1. Donor:hydrogen-peroxide oxidoreductase (MNXR15520_i), EC 1.11.1.21, 1.11.1.7
   4-hydroxycinnamyl alcohol <-> p-hydroxyphenyl lignin  (intracellular)
   Genes: MMAR_2914

2. Donor:hydrogen-peroxide oxidoreductase (MNXR15083_i), EC 1.11.1.21, 1.11.1.7
   coniferol <-> guaiacyl lignin  (intracellular)
   Genes: MMAR_2914

3. Donor:hydrogen-peroxide oxidoreductase (MNXR35951_i), EC 1.11.1.21, 1.11.1.7
   sinapyl alcohol <-> syringal lignin  (intracellular)
   Genes: MMAR_2914

4. beta-D-Glucosyl-2-coumarinate glucohydrolase (MNXR942_i), EC 3.2.1.21
   H2O + cis-beta-D-glucosyl-2-hydroxycinnamate <-> cis-2-coumarate + D-glucopyranose  (intracellular)
   Genes: MMAR_0430

5. R04999 (MNXR15869_i)
   H2O + coumarin <-> H(+) + cis-2-coumarate  (intracellular)

Genes: MMAR_2914, MMAR_0430